AGORA2 Acinetobacter baumannii OIFC032: Others
Organism: Acinetobacter baumannii OIFC032
4 reactions and 8 genes.

- Malonate + proton => Acetate + Carbon dioxide in the cytosol. Malonate decarboxylase (EC 4.1.1.89), encoded by unknown genes and ACIN5032_RS11615 and ACIN5032_RS11620 and ACIN5032_RS11600 and unknown gene and ACIN5032_RS11610.
- Nicotinamide adenine dinucleotide phosphate + Protein dithiol <=> proton + Nicotinamide adenine dinucleotide phosphate - reduced + Protein disulfide in the cytosol. NADPH protein-disulfide oxidoreductase, encoded by ACIN5032_RS20900.
- Ubiquinone-8 + Tricarballylate => cis-Aconitate + Ubiquinol-8 in the cytosol. Tricarballylate oxidase, encoded by ACIN5032_RS07780 and ACIN5032_RS07775.
- Water + Peptide-L-methionine + Oxidized thioredoxin <=> Peptide-L-methionine (R)-S-oxide + Reduced thioredoxin in the cytosol. Peptide-methionine thioredoxin-disulfide S-oxidoreductase, encoded by ACIN5032_RS11825.